Pentose and glucuronate interconversions in an organism or community that the file does not name
Subsystem of bin46.fa_assembly.RAST.mdl (vicru93/Community-scale-metabolic-modelling-in-AD), a genome-scale metabolic model of an organism or community that the file does not name. It holds 4 reactions and 7 genes.
The model file names no subsystems; reactions are grouped by the subsystem or pathway that their identifiers have in BiGG, VMH, KEGG or MetaCyc, so a group may be only a fragment of its pathway.

reaction | equation | compartment | EC | gene rule | PMID
UDP-glucose:NAD+ 6-oxidoreductase | H2O + 2 NAD + UDP-glucose ⇌ 2 NADH + 3 H+ + UDPglucuronate | cytosol | 1.1.1.22 | bin46.fa_assembly.RAST.CDS.458 and bin46.fa_assembly.RAST.CDS.458_mRNA | -
L-ribulose-5-phosphate 4-epimerase | L-ribulose-5-phosphate ⇌ D-Xylulose5-phosphate | cytosol | 5.1.3.4 | bin46.fa_assembly.RAST.CDS.813_mRNA and bin46.fa_assembly.RAST.CDS.813 | -
D-xylose aldose-ketose-isomerase | Xylose ⇌ D-Lyxulose | cytosol | 5.3.1.5 | bin46.fa_assembly.RAST.CDS.1907 | -
ATP:D-xylulose 5-phosphotransferase | ATP + D-Lyxulose → ADP + H+ + D-Xylulose5-phosphate | cytosol | 2.7.1.17 | bin46.fa_assembly.RAST.CDS.1905 and bin46.fa_assembly.RAST.CDS.1905_mRNA | -